Glycerophospholipid metabolism in Escherichia coli KTE105 (part 1 of 2)
Subsystem of AGORA2 Escherichia coli KTE105, a genome-scale metabolic model of Escherichia coli KTE105, version 2.01. It holds 206 reactions and 76 genes.

1. 2-Acyl-1-(1-alkenyl)-sn-glycero-3-phosphate hydrolase
   2-Acyl-1-(1-Alkenyl)-Sn-Glycero-3-Phosphate + H2O <-> 1-Alkenyl-2-acylglycerol + 2 H+ + phosphate  (cytosol)
   Genes: WP_001309561.1

2. CDPcholine:1-alkenyl-2-acylglycerol cholinephosphotransferase
   1-Alkenyl-2-acylglycerol + CDPcholine <-> Choline plasmalogen + CMP + H+  (cytosol)
   Genes: WP_001308745.1

3. Acetyl-CoA:1-alkyl-sn-glycero-3-phosphate 2-O-acetyltransferase
   1-alkyl-sn-glycerol 3-phosphate(1-) + Acetyl-CoA + H+ <-> 2-Acetyl-1-alkyl-sn-glycero-3-phosphate + CoA  (cytosol)
   Genes: WP_000989429.1 or WI7_RS14385

4. 14-methyl-hexa-decanoyl-ACP[acyl-carrier-protein] transferase, EC 2.3.1.180
   14-methyl-hexa-decanoyl-ACP + CoA <-> acyl carrier protein + fa12coa,Anteiso-C17:0 CoA Anteisoheptadecanoyl-CoA  (cytosol)
   Genes: WI7_RS17530

5. 2-methylbutanoyl-CoA[acyl-carrier-protein] transferase, EC 2.3.1.180
   2-methylbutanoyl-CoA(4-) + acyl carrier protein <-> 2-methylbutanoyl-ACP,2-methylbutyryl-ACP + CoA  (cytosol)
   Genes: WI7_RS17530

6. 12-methyl-tetra-decanoyl-ACP[acyl-carrier-protein] transferase, EC 2.3.1.180
   12-methyl-tetra-decanoyl-ACP + CoA <-> acyl carrier protein + fa4coa,Anteiso-C15:0 CoA Anteisopentadecanoyl-CoA  (cytosol)
   Genes: WI7_RS17530

7. 2-methylpropionyl-CoA[acyl-carrier-protein] transferase, EC 2.3.1.180
   acyl carrier protein + isobutyryl-CoA(4-) <-> 2-methylpropionyl-ACP,isobutyryl-ACP + CoA  (cytosol)
   Genes: WI7_RS17530

8. 14-methyl-pentadecanoyl-ACP[acyl-carrier-protein] transferase, EC 2.3.1.180
   14-methyl-pentadecanoyl-ACP + CoA <-> acyl carrier protein + fa6coa,Iso-C16:0 CoA Isohexadecanoyl-CoA  (cytosol)
   Genes: WI7_RS17530

9. 15-methyl-hexa-decanoyl-ACP[acyl-carrier-protein] transferase, EC 2.3.1.180
   15-methyl-hexa-decanoyl-ACP + CoA <-> acyl carrier protein + fa11coa, Iso-C17:0 CoA Isoheptadecanoyl-CoA  (cytosol)
   Genes: WI7_RS17530

10. 13-methyl-tetra-decanoyl-ACP[acyl-carrier-protein] transferase, EC 2.3.1.180
   13-methyl-tetra-decanoyl-ACP + CoA <-> acyl carrier protein + fa3coa,Iso-C15:0 CoA Isopentadecanoyl-CoA  (cytosol)
   Genes: WI7_RS17530

11. 12-methyl-tridecanoyl-ACP[acyl-carrier-protein] transferase, EC 2.3.1.180
   12-methyl-tridecanoyl-ACP + CoA <-> acyl carrier protein + fa1coa,Iso-C14:0 CoA Isotetradecanoyl-CoA  (cytosol)
   Genes: WI7_RS17530

12. 3-methylbutanoyl-CoA[acyl-carrier-protein] transferase, EC 2.3.1.180
   acyl carrier protein + Isovaleryl-CoA <-> 3-methylbutanoyl-ACP,isovaleryl-ACP + CoA  (cytosol)
   Genes: WI7_RS17530

13. hexadecanoyl-ACP[acyl-carrier-protein] transferase, EC 2.3.1.180
   CoA + Palmitoyl-ACP (n-C16:0ACP) <-> acyl carrier protein + Palmitoyl-CoA (n-C16:0CoA)  (cytosol)
   Genes: WI7_RS17530

14. stearyl-ACP[acyl-carrier-protein] transferase, EC 2.3.1.180
   CoA + Octadecanoyl-ACP (n-C18:0ACP) <-> acyl carrier protein + Stearoyl-CoA (n-C18:0CoA)  (cytosol)
   Genes: WI7_RS17530

15. tetradecanoyl-ACP[acyl-carrier-protein] transferase, EC 2.3.1.180
   CoA + Myristoyl-ACP (n-C14:0ACP) <-> acyl carrier protein + Tetradecanoyl-CoA (n-C14:0CoA)  (cytosol)
   Genes: WI7_RS17530

16. myristoyl-1-acylglycerol-3-phosphate O-acyltransferase, EC 2.3.1.51
   1-tetradecanoyl-sn-glycerol 3-phosphate + Tetradecanoyl-CoA (n-C14:0CoA) -> CoA + 1,2-ditetradecanoyl-sn-glycerol 3-phosphate  (cytosol)
   Genes: WI7_RS07560 or WP_001309817.1 or WI7_RS25045 or WP_000965722.1

17. CDP-diacylglycerol synthetase (n-C14:0), EC 2.7.7.41
   CTP + H+ + 1,2-ditetradecanoyl-sn-glycerol 3-phosphate -> CDP-1,2-ditetradecanoylglycerol + Diphosphate  (cytosol)
   Genes: WI7_RS16175 or WP_000922446.1 or WI7_RS21915

18. CDP-Diacylglycerol pyrophostatase (n-C14:0), EC 3.6.1.26
   CDP-1,2-ditetradecanoylglycerol + H2O -> CMP + 2 H+ + 1,2-ditetradecanoyl-sn-glycerol 3-phosphate  (cytosol)
   Genes: WP_000708998.1 or WI7_RS03000

19. Phosphatidylglycerol synthase (n-C14:0), EC 2.7.8.5
   CDP-1,2-ditetradecanoylglycerol + Glycerol 3-phosphate -> CMP + H+ + Phosphatidylglycerophosphate (ditetradecanoyl, n-C14:0)  (cytosol)
   Genes: WI7_RS16180 or WI7_RS13585 or WP_001160187.1

20. phosphatidylglycerol phosphate phosphatase (n-C14:0), EC 3.1.3.27
   H2O + Phosphatidylglycerophosphate (ditetradecanoyl, n-C14:0) -> Phosphatidylglycerol (ditetradecanoyl, n-C14:0) + phosphate  (cytosol)
   Genes: (WP_000154043.1 or WI7_RS20820) or (WP_001256552.1 or WI7_RS16550)

21. myristoyl-cardiolipin synthase, EC 2.7.8.-
   2 Phosphatidylglycerol (ditetradecanoyl, n-C14:0) <-> cardiolipin (tetratetradecanoyl, n-C14:0) + Glycerol  (cytosol)
   Genes: WI7_RS18965 or WI7_RS16700

22. palmitoyl-cardiolipin synthase, EC 2.7.8.-
   2 Phosphatidylglycerol (dihexadecanoyl, n-C16:0) <-> cardiolipin (tetrahexadecanoyl, n-C16:0) + Glycerol  (cytosol)
   Genes: WI7_RS16700 or WI7_RS18965

23. stearoyl-cardiolipin synthase, EC 2.7.8.-
   2 Phosphatidylglycerol (dioctadecanoyl, n-C18:0) <-> cardiolipin (tetraoctadecanoyl, n-C18:0) + Glycerol  (cytosol)
   Genes: WI7_RS16700 or WI7_RS18965

24. anteisopentadecanoyl-cardiolipin synthase, EC 2.7.8.-
   2 Phosphatidylglycerol (12-methyl-tetradecanoyl, anteiso-C15) <-> cardiolipin (12-methyl-tetradecanoyl, anteiso-C15) + Glycerol  (cytosol)
   Genes: WI7_RS18965 or WI7_RS16700

25. anteisoheptadecanoyl-cardiolipin synthase, EC 2.7.8.-
   2 Phosphatidylglycerol (14-methyl-hexadecanoyl, anteiso-C17) <-> cardiolipin (14-methyl-hexadecanoyl, anteiso-C17) + Glycerol  (cytosol)
   Genes: WI7_RS16700 or WI7_RS18965

26. isotetradecanoyl-cardiolipin synthase, EC 2.7.8.-
   2 Phosphatidylglycerol (12-methyltridecanoyl, iso-C14) <-> cardiolipin (12-methyl-tridecanoyl, iso-C14) + Glycerol  (cytosol)
   Genes: WI7_RS18965 or WI7_RS16700

27. isopentadecanoyl-cardiolipin synthase, EC 2.7.8.-
   2 Phosphatidylglycerol (13-methyltetradecanoyl, iso-C15) <-> cardiolipin (13-methyl-tetradecanoyl, iso-C15) + Glycerol  (cytosol)
   Genes: WI7_RS18965 or WI7_RS16700

28. isohexadecanoyl-cardiolipin synthase, EC 2.7.8.-
   2 Phosphatidylglycerol (14-methylpentadecanoyl, iso-C16) <-> cardiolipin (14-methyl-pentadecanoyl, iso-C16) + Glycerol  (cytosol)
   Genes: WI7_RS18965 or WI7_RS16700

29. isoheptadecanoyl-cardiolipin synthase, EC 2.7.8.-
   2 Phosphatidylglycerol (15-methyl-hexadecanoyl, iso-C17) <-> cardiolipin (15-methyl-hexadecanoyl, iso-C17) + Glycerol  (cytosol)
   Genes: WI7_RS18965 or WI7_RS16700

30. Glycerol dehydratase, EC 4.2.1.30
   Glycerol -> 3-Hydroxypropanal + H2O  (cytosol)
   Genes: WP_001256906.1

31. Glycerol dehydrogenase, EC 1.1.1.6
   Glycerol + NAD+ -> glycerone + H+ + NADH  (cytosol)
   Genes: (WP_000373992.1 or WI7_RS19850 or WI7_RS02850) or (WP_000373992.1 or WI7_RS19850 or WI7_RS02850)

32. Glycerol hydro-lyase, EC 4.2.1.30
   Glycerol <-> H2O + (S)-lactaldehyde  (cytosol)
   Genes: WP_001256906.1

33. Glycerol Kinase, EC 2.7.1.30
   ATP + Glycerol -> ADP + Glycerol 3-phosphate + H+  (cytosol)
   Genes: WI7_RS02960 or WP_000136788.1

34. glycerol-3-phosphate acyltransferase (C12:0), EC 2.3.1.15
   Dodecanoyl-ACP (n-C12:0ACP) + Glycerol 3-phosphate -> 1-acyl-sn-glycerol 3-phosphate(2-) + acyl carrier protein  (cytosol)
   Genes: (WI7_RS02370 or WP_001272796.1) or (WI7_RS17540 and WI7_RS07375)

35. 1-tetradecanoyl-sn-glycerol 3-phosphate O-acyltransferase (n-C12:0), EC 2.3.1.51
   1-acyl-sn-glycerol 3-phosphate(2-) + Dodecanoyl-ACP (n-C12:0ACP) -> acyl carrier protein + 1,2-didodecanoyl-sn-glycerol 3-phosphate  (cytosol)
   Genes: WP_000965722.1 or WI7_RS25045 or WI7_RS07560 or WP_001309817.1

36. CDP-diacylglycerol synthetase (n-C12:0), EC 2.7.7.41
   CTP + H+ + 1,2-didodecanoyl-sn-glycerol 3-phosphate -> CDP-1,2-didodecanoylglycerol + Diphosphate  (cytosol)
   Genes: WP_000922446.1 or WI7_RS21915 or WI7_RS16175

37. CDP-Diacylglycerol pyrophostatase (n-C12:0), EC 3.6.1.26
   CDP-1,2-didodecanoylglycerol + H2O -> CMP + 2 H+ + 1,2-didodecanoyl-sn-glycerol 3-phosphate  (cytosol)
   Genes: WP_000708998.1 or WI7_RS03000

38. Phosphatidylglycerol synthase (n-C12:0), EC 2.7.8.5
   CDP-1,2-didodecanoylglycerol + Glycerol 3-phosphate -> CMP + H+ + Phosphatidylglycerophosphate (didodecanoyl, n-C12:0)  (cytosol)
   Genes: WP_001160187.1 or WI7_RS13585 or WI7_RS16180

39. phosphatidylglycerol phosphate phosphatase (n-C14:0), EC 3.1.3.27
   H2O + Phosphatidylglycerophosphate (didodecanoyl, n-C12:0) -> Phosphatidylglycerol (didodecanoyl, n-C12:0) + phosphate  (cytosol)
   Genes: (WP_000154043.1 or WI7_RS20820) or (WP_001256552.1 or WI7_RS16550)

40. Phosphatidylserine syntase (n-C12:0), EC 2.7.8.8
   CDP-1,2-didodecanoylglycerol + L-serine -> CMP + H+ + phosphatidylserine (didodecanoyl, n-C12:0)  (cytosol)
   Genes: WI7_RS09920

41. Phosphatidylserine decarboxylase (n-C12:0), EC 4.1.1.65
   H+ + phosphatidylserine (didodecanoyl, n-C12:0) -> CO2 + phosphatidylethanolamine (didodecanoyl, n-C12:0)  (cytosol)
   Genes: WI7_RS01795

42. Lysophospholipase L1 (2-acylglycerophosphotidate, n-C12:0), EC 3.1.1.5
   1-acyl-sn-glycerol 3-phosphate(2-) + H2O -> laurate + Glycerol 3-phosphate + H+  (cytosol)
   Genes: WP_000487648.1 or WI7_RS03445

43. glycerol-3-phosphate acyltransferase (C14:0), EC 2.3.1.15
   Glycerol 3-phosphate + Myristoyl-ACP (n-C14:0ACP) -> 1-tetradecanoyl-sn-glycerol 3-phosphate + acyl carrier protein  (cytosol)
   Genes: (WP_001272796.1 or WI7_RS02370) or (WI7_RS17540 and WI7_RS07375)

44. 1-tetradecanoyl-sn-glycerol 3-phosphate O-acyltransferase (n-C14:0), EC 2.3.1.51
   1-tetradecanoyl-sn-glycerol 3-phosphate + Myristoyl-ACP (n-C14:0ACP) -> acyl carrier protein + 1,2-ditetradecanoyl-sn-glycerol 3-phosphate  (cytosol)
   Genes: WP_001309817.1 or WI7_RS07560 or WP_000965722.1 or WI7_RS25045

45. Lysophospholipase L1 (2-acylglycerophosphotidate, n-C14:0), EC 3.1.1.5
   1-tetradecanoyl-sn-glycerol 3-phosphate + H2O -> Glycerol 3-phosphate + H+ + tetradecanoate (n-C14:0)  (cytosol)
   Genes: WI7_RS03445 or WP_000487648.1

46. glycerol-3-phosphate acyltransferase (C14:1), EC 2.3.1.15
   Glycerol 3-phosphate + cis-tetradec-7-enoyl-[acyl-carrier protein] (n-C14:1) -> 1-tetradec-7-enoyl-sn-glycerol 3-phosphate + acyl carrier protein  (cytosol)
   Genes: (WP_001272796.1 or WI7_RS02370) or (WI7_RS17540 and WI7_RS07375)

47. 1-tetradec-7-enoyl-sn-glycerol 3-phosphate O-acyltransferase (n-C14:1), EC 2.3.1.51
   1-tetradec-7-enoyl-sn-glycerol 3-phosphate + cis-tetradec-7-enoyl-[acyl-carrier protein] (n-C14:1) -> acyl carrier protein + 1,2-ditetradec-7-enoyl-sn-glycerol 3-phosphate  (cytosol)
   Genes: WI7_RS07560 or WP_001309817.1 or WP_000965722.1 or WI7_RS25045

48. CDP-diacylglycerol synthetase (n-C14:1), EC 2.7.7.41
   CTP + H+ + 1,2-ditetradec-7-enoyl-sn-glycerol 3-phosphate -> CDP-1,2-ditetradec-7-enoylglycerol + Diphosphate  (cytosol)
   Genes: WI7_RS21915 or WP_000922446.1 or WI7_RS16175

49. CDP-Diacylglycerol pyrophostatase (n-C14:1), EC 3.6.1.26
   CDP-1,2-ditetradec-7-enoylglycerol + H2O -> CMP + 2 H+ + 1,2-ditetradec-7-enoyl-sn-glycerol 3-phosphate  (cytosol)
   Genes: WP_000708998.1 or WI7_RS03000

50. Phosphatidylglycerol synthase (n-C14:1), EC 2.7.8.5
   CDP-1,2-ditetradec-7-enoylglycerol + Glycerol 3-phosphate -> CMP + H+ + Phosphatidylglycerophosphate (ditetradec-7-enoyl, n-C14:1)  (cytosol)
   Genes: WI7_RS16180 or WI7_RS13585 or WP_001160187.1

51. phosphatidylglycerol phosphate phosphatase (n-C14:1), EC 3.1.3.27
   H2O + Phosphatidylglycerophosphate (ditetradec-7-enoyl, n-C14:1) -> Phosphatidylglycerol (ditetradec-7-enoyl, n-C14:1) + phosphate  (cytosol)
   Genes: (WP_000154043.1 or WI7_RS20820) or (WP_001256552.1 or WI7_RS16550)

52. Phosphatidylserine syntase (n-C14:1), EC 2.7.8.8
   CDP-1,2-ditetradec-7-enoylglycerol + L-serine -> CMP + H+ + phosphatidylserine (ditetradec-7-enoyl, n-C14:1)  (cytosol)
   Genes: WI7_RS09920

53. Phosphatidylserine decarboxylase (n-C14:1), EC 4.1.1.65
   H+ + phosphatidylserine (ditetradec-7-enoyl, n-C14:1) -> CO2 + phosphatidylethanolamine (ditetradec-7-enoyl, n-C14:1)  (cytosol)
   Genes: WI7_RS01795

54. Lysophospholipase L1 (2-acylglycerophosphotidate, n-C14:1), EC 3.1.1.5
   1-tetradec-7-enoyl-sn-glycerol 3-phosphate + H2O -> Glycerol 3-phosphate + H+ + tetradecenoate (n-C14:1)  (cytosol)
   Genes: WP_000487648.1 or WI7_RS03445

55. glycerol-3-phosphate acyltransferase (C16:0), EC 2.3.1.15
   Glycerol 3-phosphate + Palmitoyl-ACP (n-C16:0ACP) -> 1-hexadecanoyl-sn-glycerol 3-phosphate + acyl carrier protein  (cytosol)
   Genes: (WI7_RS02370 or WP_001272796.1) or (WI7_RS17540 and WI7_RS07375)

56. palmitoyl-1-acylglycerol-3-phosphate O-acyltransferase, EC 2.3.1.51
   1-hexadecanoyl-sn-glycerol 3-phosphate + Palmitoyl-CoA (n-C16:0CoA) -> CoA + 1,2-dihexadecanoyl-sn-glycerol 3-phosphate  (cytosol)
   Genes: WP_001309817.1 or WI7_RS07560 or WP_000965722.1 or WI7_RS25045

57. CDP-diacylglycerol synthetase (n-C16:0), EC 2.7.7.41
   CTP + H+ + 1,2-dihexadecanoyl-sn-glycerol 3-phosphate -> CDP-1,2-dihexadecanoylglycerol + Diphosphate  (cytosol)
   Genes: WI7_RS16175 or WP_000922446.1 or WI7_RS21915

58. CDP-Diacylglycerol pyrophostatase (n-C16:0), EC 3.6.1.26
   CDP-1,2-dihexadecanoylglycerol + H2O -> CMP + 2 H+ + 1,2-dihexadecanoyl-sn-glycerol 3-phosphate  (cytosol)
   Genes: WI7_RS03000 or WP_000708998.1

59. Phosphatidylglycerol synthase (n-C16:0), EC 2.7.8.5
   CDP-1,2-dihexadecanoylglycerol + Glycerol 3-phosphate -> CMP + H+ + Phosphatidylglycerophosphate (dihexadecanoyl, n-C16:0)  (cytosol)
   Genes: WP_001160187.1 or WI7_RS16180 or WI7_RS13585

60. phosphatidylglycerol phosphate phosphatase (n-C16:0), EC 3.1.3.27
   H2O + Phosphatidylglycerophosphate (dihexadecanoyl, n-C16:0) -> Phosphatidylglycerol (dihexadecanoyl, n-C16:0) + phosphate  (cytosol)
   Genes: (WP_000154043.1 or WI7_RS20820) or (WI7_RS16550 or WP_001256552.1)

61. Phosphatidylserine syntase (n-C16:0), EC 2.7.8.8
   CDP-1,2-dihexadecanoylglycerol + L-serine -> CMP + H+ + phosphatidylserine (dihexadecanoyl, n-C16:0)  (cytosol)
   Genes: WI7_RS09920

62. Phosphatidylserine decarboxylase (n-C16:0), EC 4.1.1.65
   H+ + phosphatidylserine (dihexadecanoyl, n-C16:0) -> CO2 + phosphatidylethanolamine (dihexadecanoyl, n-C16:0)  (cytosol)
   Genes: WI7_RS01795

63. 1-hexadecanoyl-sn-glycerol 3-phosphate O-acyltransferase (n-C16:0), EC 2.3.1.51
   1-hexadecanoyl-sn-glycerol 3-phosphate + Palmitoyl-ACP (n-C16:0ACP) -> acyl carrier protein + 1,2-dihexadecanoyl-sn-glycerol 3-phosphate  (cytosol)
   Genes: WI7_RS25045 or WP_000965722.1 or WP_001309817.1 or WI7_RS07560

64. Lysophospholipase L1 (2-acylglycerophosphotidate, n-C16:0), EC 3.1.1.5
   1-hexadecanoyl-sn-glycerol 3-phosphate + H2O -> Glycerol 3-phosphate + H+ + Hexadecanoate (n-C16:0)  (cytosol)
   Genes: WI7_RS03445 or WP_000487648.1

65. glycerol-3-phosphate acyltransferase (C16:1), EC 2.3.1.15
   Glycerol 3-phosphate + cis-hexadec-9-enoyl-[acyl-carrier protein] (n-C16:1) -> 1-hexadec-9-enoyl-sn-glycerol 3-phosphate + acyl carrier protein  (cytosol)
   Genes: (WI7_RS02370 or WP_001272796.1) or (WI7_RS17540 and WI7_RS07375)

66. 1-hexadec-7-enoyl-sn-glycerol 3-phosphate O-acyltransferase (n-C16:1), EC 2.3.1.51
   1-hexadec-9-enoyl-sn-glycerol 3-phosphate + cis-hexadec-9-enoyl-[acyl-carrier protein] (n-C16:1) -> acyl carrier protein + 1,2-dihexadec-9-enoyl-sn-glycerol 3-phosphate  (cytosol)
   Genes: WI7_RS07560 or WP_001309817.1 or WP_000965722.1 or WI7_RS25045

67. CDP-diacylglycerol synthetase (n-C16:1), EC 2.7.7.41
   CTP + H+ + 1,2-dihexadec-9-enoyl-sn-glycerol 3-phosphate -> CDP-1,2-dihexadec-9-enoylglycerol + Diphosphate  (cytosol)
   Genes: WI7_RS16175 or WI7_RS21915 or WP_000922446.1

68. CDP-Diacylglycerol pyrophostatase (n-C16:1), EC 3.6.1.26
   CDP-1,2-dihexadec-9-enoylglycerol + H2O -> CMP + 2 H+ + 1,2-dihexadec-9-enoyl-sn-glycerol 3-phosphate  (cytosol)
   Genes: WI7_RS03000 or WP_000708998.1

69. Phosphatidylglycerol synthase (n-C16:1), EC 2.7.8.5
   CDP-1,2-dihexadec-9-enoylglycerol + Glycerol 3-phosphate -> CMP + H+ + Phosphatidylglycerophosphate (dihexadec-9-enoyl, n-C16:1)  (cytosol)
   Genes: WP_001160187.1 or WI7_RS16180 or WI7_RS13585

70. phosphatidylglycerol phosphate phosphatase (n-C16:1), EC 3.1.3.27
   H2O + Phosphatidylglycerophosphate (dihexadec-9-enoyl, n-C16:1) -> Phosphatidylglycerol (dihexadec-9-enoyl, n-C16:1) + phosphate  (cytosol)
   Genes: (WP_000154043.1 or WI7_RS20820) or (WP_001256552.1 or WI7_RS16550)

71. Phosphatidylserine syntase (n-C16:1), EC 2.7.8.8
   CDP-1,2-dihexadec-9-enoylglycerol + L-serine -> CMP + H+ + phosphatidylserine (dihexadec-9-enoyl, n-C16:1)  (cytosol)
   Genes: WI7_RS09920

72. Phosphatidylserine decarboxylase (n-C16:1), EC 4.1.1.65
   H+ + phosphatidylserine (dihexadec-9-enoyl, n-C16:1) -> CO2 + phosphatidylethanolamine (dihexadec-9enoyl, n-C16:1)  (cytosol)
   Genes: WI7_RS01795

73. Lysophospholipase L1 (2-acylglycerophosphotidate, n-C16:1), EC 3.1.1.5
   1-hexadec-9-enoyl-sn-glycerol 3-phosphate + H2O -> Glycerol 3-phosphate + H+ + Hexadecenoate (n-C16:1)  (cytosol)
   Genes: WP_000487648.1 or WI7_RS03445

74. glycerol-3-phosphate acyltransferase (C18:0), EC 2.3.1.15
   Glycerol 3-phosphate + Octadecanoyl-ACP (n-C18:0ACP) -> 1-octadecanoyl-sn-glycerol 3-phosphate + acyl carrier protein  (cytosol)
   Genes: (WI7_RS02370 or WP_001272796.1) or (WI7_RS07375 and WI7_RS17540)

75. stearoyl-1-acylglycerol-3-phosphate O-acyltransferase, EC 2.3.1.51
   1-octadecanoyl-sn-glycerol 3-phosphate + Stearoyl-CoA (n-C18:0CoA) -> CoA + 1,2-dioctadecanoyl-sn-glycerol 3-phosphate  (cytosol)
   Genes: WI7_RS07560 or WP_001309817.1 or WP_000965722.1 or WI7_RS25045

76. CDP-diacylglycerol synthetase (n-C18:0), EC 2.7.7.41
   CTP + H+ + 1,2-dioctadecanoyl-sn-glycerol 3-phosphate -> CDP-1,2-dioctadecanoylglycerol + Diphosphate  (cytosol)
   Genes: WI7_RS21915 or WP_000922446.1 or WI7_RS16175

77. CDP-Diacylglycerol pyrophostatase (n-C18:0), EC 3.6.1.26
   CDP-1,2-dioctadecanoylglycerol + H2O -> CMP + 2 H+ + 1,2-dioctadecanoyl-sn-glycerol 3-phosphate  (cytosol)
   Genes: WI7_RS03000 or WP_000708998.1

78. Phosphatidylglycerol synthase (n-C18:0), EC 2.7.8.5
   CDP-1,2-dioctadecanoylglycerol + Glycerol 3-phosphate -> CMP + H+ + Phosphatidylglycerophosphate (dioctadecanoyl, n-C18:0)  (cytosol)
   Genes: WI7_RS13585 or WI7_RS16180 or WP_001160187.1

79. phosphatidylglycerol phosphate phosphatase (n-C18:0), EC 3.1.3.27
   H2O + Phosphatidylglycerophosphate (dioctadecanoyl, n-C18:0) -> Phosphatidylglycerol (dioctadecanoyl, n-C18:0) + phosphate  (cytosol)
   Genes: (WI7_RS20820 or WP_000154043.1) or (WI7_RS16550 or WP_001256552.1)

80. Phosphatidylserine syntase (n-C18:0), EC 2.7.8.8
   CDP-1,2-dioctadecanoylglycerol + L-serine -> CMP + H+ + phosphatidylserine (dioctadecanoyl, n-C18:0)  (cytosol)
   Genes: WI7_RS09920

81. Phosphatidylserine decarboxylase (n-C18:0), EC 4.1.1.65
   H+ + phosphatidylserine (dioctadecanoyl, n-C18:0) -> CO2 + phosphatidylethanolamine (dioctadecanoyl, n-C18:0)  (cytosol)
   Genes: WI7_RS01795

82. 1-octadecanoyl-sn-glycerol 3-phosphate O-acyltransferase (n-C18:0), EC 2.3.1.51
   1-octadecanoyl-sn-glycerol 3-phosphate + Octadecanoyl-ACP (n-C18:0ACP) -> acyl carrier protein + 1,2-dioctadecanoyl-sn-glycerol 3-phosphate  (cytosol)
   Genes: WI7_RS07560 or WP_001309817.1 or WI7_RS25045 or WP_000965722.1

83. Lysophospholipase L1 (2-acylglycerophosphotidate, n-C18:0), EC 3.1.1.5
   1-octadecanoyl-sn-glycerol 3-phosphate + H2O -> Glycerol 3-phosphate + H+ + octadecanoate (n-C18:0)  (cytosol)
   Genes: WP_000487648.1 or WI7_RS03445

84. glycerol-3-phosphate acyltransferase (C18:1), EC 2.3.1.15
   Glycerol 3-phosphate + cis-octadec-11-enoyl-[acyl-carrier protein] (n-C18:1) -> 1-octadec-11-enoyl-sn-glycerol 3-phosphate + acyl carrier protein  (cytosol)
   Genes: (WI7_RS02370 or WP_001272796.1) or (WI7_RS17540 and WI7_RS07375)

85. 1-octadec-7-enoyl-sn-glycerol 3-phosphate O-acyltransferase (n-C18:1), EC 2.3.1.51
   1-octadec-11-enoyl-sn-glycerol 3-phosphate + cis-octadec-11-enoyl-[acyl-carrier protein] (n-C18:1) -> acyl carrier protein + 1,2-dioctadec-11-enoyl-sn-glycerol 3-phosphate  (cytosol)
   Genes: WI7_RS25045 or WP_000965722.1 or WI7_RS07560 or WP_001309817.1

86. CDP-diacylglycerol synthetase (n-C18:1), EC 2.7.7.41
   CTP + H+ + 1,2-dioctadec-11-enoyl-sn-glycerol 3-phosphate -> CDP-1,2-dioctadec-11-enoylglycerol + Diphosphate  (cytosol)
   Genes: WI7_RS16175 or WI7_RS21915 or WP_000922446.1

87. CDP-Diacylglycerol pyrophostatase (n-C18:1), EC 3.6.1.26
   CDP-1,2-dioctadec-11-enoylglycerol + H2O -> CMP + 2 H+ + 1,2-dioctadec-11-enoyl-sn-glycerol 3-phosphate  (cytosol)
   Genes: WP_000708998.1 or WI7_RS03000

88. Phosphatidylglycerol synthase (n-C18:1), EC 2.7.8.5
   CDP-1,2-dioctadec-11-enoylglycerol + Glycerol 3-phosphate -> CMP + H+ + Phosphatidylglycerophosphate (dioctadec-11-enoyl, n-C18:1)  (cytosol)
   Genes: WP_001160187.1 or WI7_RS16180 or WI7_RS13585

89. phosphatidylglycerol phosphate phosphatase (n-C18:1), EC 3.1.3.27
   H2O + Phosphatidylglycerophosphate (dioctadec-11-enoyl, n-C18:1) -> Phosphatidylglycerol (dioctadec-11-enoyl, n-C18:1) + phosphate  (cytosol)
   Genes: (WP_000154043.1 or WI7_RS20820) or (WI7_RS16550 or WP_001256552.1)

90. Phosphatidylserine syntase (n-C18:1), EC 2.7.8.8
   CDP-1,2-dioctadec-11-enoylglycerol + L-serine -> CMP + H+ + phosphatidylserine (dioctadec-11-enoyl, n-C18:1)  (cytosol)
   Genes: WI7_RS09920

91. Phosphatidylserine decarboxylase (n-C18:1), EC 4.1.1.65
   H+ + phosphatidylserine (dioctadec-11-enoyl, n-C18:1) -> CO2 + phosphatidylethanolamine (dioctadec-11-enoyl, n-C18:1)  (cytosol)
   Genes: WI7_RS01795

92. Lysophospholipase L1 (2-acylglycerophosphotidate, n-C18:1), EC 3.1.1.5
   1-octadec-11-enoyl-sn-glycerol 3-phosphate + H2O -> Glycerol 3-phosphate + H+ + octadecenoate (n-C18:1)  (cytosol)
   Genes: WP_000487648.1 or WI7_RS03445

93. anteisopentadecanoyl-glycerol-3-phosphate O-acyltransferase, EC 2.3.1.15
   fa4coa,Anteiso-C15:0 CoA Anteisopentadecanoyl-CoA + Glycerol 3-phosphate + H+ -> 1-anteisopentadecanoyl-sn-glycerol 3-phosphate (12-methyl-tetradecanoyl, anteiso-C15) + CoA  (cytosol)
   Genes: (WI7_RS02370 or WP_001272796.1) or (WI7_RS07375 and WI7_RS17540)

94. anteisopentadecanoyl-1-acylglycerol-3-phosphate O-acyltransferase, EC 2.3.1.51
   1-anteisopentadecanoyl-sn-glycerol 3-phosphate (12-methyl-tetradecanoyl, anteiso-C15) + fa4coa,Anteiso-C15:0 CoA Anteisopentadecanoyl-CoA -> CoA + H+ + 1,2-dianteisopentadecanoyl-sn-glycerol 3-phosphate (12-methyl-tetradecanoyl, anteiso-C15)  (cytosol)
   Genes: WP_001309817.1 or WI7_RS07560 or WP_000965722.1 or WI7_RS25045

95. anteisopentadecanoyl-phosphatidate cytidylyltransferase, EC 2.7.7.41
   CTP + H+ + 1,2-dianteisopentadecanoyl-sn-glycerol 3-phosphate (12-methyl-tetradecanoyl, anteiso-C15) -> CDP-1,2-dianteisopentadecanoylglycerol (12-methyl-tetradecanoyl, anteiso-C15) + Diphosphate  (cytosol)
   Genes: WI7_RS21915 or WP_000922446.1 or WI7_RS16175

96. anteisopentadecanoyl-CDPdiacylglycerolsn-glycerol-3-phosphate 3-phosphatidyltransferase, EC 2.7.8.5
   CDP-1,2-dianteisopentadecanoylglycerol (12-methyl-tetradecanoyl, anteiso-C15) + Glycerol 3-phosphate -> CMP + H+ + Phosphatidylglycerophosphate (12-methyl-tetradecanoyl, anteiso-C15)  (cytosol)
   Genes: WI7_RS16180 or WI7_RS13585 or WP_001160187.1

97. anteisopentadecanoyl-Phosphatidylglycerophosphate phosphohydrolase, EC 3.1.3.27
   H2O + Phosphatidylglycerophosphate (12-methyl-tetradecanoyl, anteiso-C15) -> Phosphatidylglycerol (12-methyl-tetradecanoyl, anteiso-C15) + phosphate  (cytosol)
   Genes: (WP_000154043.1 or WI7_RS20820) or (WI7_RS16550 or WP_001256552.1)

98. anteisopentadecanoyl-CDPdiacylglycerol-serine O-phosphatidyltransferase, EC 2.7.8.8
   CDP-1,2-dianteisopentadecanoylglycerol (12-methyl-tetradecanoyl, anteiso-C15) + L-serine -> CMP + H+ + Phosphatidylserine (12-methyl-tetradecanoyl, anteiso-C15)  (cytosol)
   Genes: WI7_RS09920

99. anteisopentadecanoyl-phosphatidylserine decarboxylase, EC 4.1.1.65
   H+ + Phosphatidylserine (12-methyl-tetradecanoyl, anteiso-C15) -> CO2 + Phosphatidylethanolamine (12-methyl-tetradecanoyl, anteiso-C15)  (cytosol)
   Genes: WI7_RS01795

100. anteisoheptadecanoyl-glycerol-3-phosphate O-acyltransferase, EC 2.3.1.15
   fa12coa,Anteiso-C17:0 CoA Anteisoheptadecanoyl-CoA + Glycerol 3-phosphate -> 1-anteisoheptadecanoyl-sn-glycerol 3-phosphate (14-methyl-hexadecanoyl, anteiso-C17) + CoA  (cytosol)
   Genes: (WI7_RS02370 or WP_001272796.1) or (WI7_RS07375 and WI7_RS17540)

101. anteisoheptadecanoyl-1-acylglycerol-3-phosphate O-acyltransferase, EC 2.3.1.51
   1-anteisoheptadecanoyl-sn-glycerol 3-phosphate (14-methyl-hexadecanoyl, anteiso-C17) + fa12coa,Anteiso-C17:0 CoA Anteisoheptadecanoyl-CoA -> CoA + 1,2-dianteisoheptadecanoyl-sn-glycerol 3-phosphate (14-methyl-hexadecanoyl, anteiso-C17)  (cytosol)
   Genes: WP_001309817.1 or WI7_RS07560 or WI7_RS25045 or WP_000965722.1

102. anteisoheptadecanoyl-phosphatidate cytidylyltransferase, EC 2.7.7.41
   CTP + H+ + 1,2-dianteisoheptadecanoyl-sn-glycerol 3-phosphate (14-methyl-hexadecanoyl, anteiso-C17) -> CDP-1,2-dianteisoheptadecanoylglycerol (14-methyl-hexadecanoyl, anteiso-C17) + Diphosphate  (cytosol)
   Genes: WP_000922446.1 or WI7_RS21915 or WI7_RS16175

103. anteisoheptadecanoyl-CDPdiacylglycerolsn-glycerol-3-phosphate 3-phosphatidyltransferase, EC 2.7.8.5
   CDP-1,2-dianteisoheptadecanoylglycerol (14-methyl-hexadecanoyl, anteiso-C17) + Glycerol 3-phosphate -> CMP + H+ + Phosphatidylglycerophosphate (14-methyl-hexadecanoyl, anteiso-C17)  (cytosol)
   Genes: WP_001160187.1 or WI7_RS13585 or WI7_RS16180

104. anteisoheptadecanoyl-Phosphatidylglycerophosphate phosphohydrolase, EC 3.1.3.27
   H2O + Phosphatidylglycerophosphate (14-methyl-hexadecanoyl, anteiso-C17) -> Phosphatidylglycerol (14-methyl-hexadecanoyl, anteiso-C17) + phosphate  (cytosol)
   Genes: (WI7_RS20820 or WP_000154043.1) or (WI7_RS16550 or WP_001256552.1)

105. anteisoheptadecanoyl-CDPdiacylglycerol-serine O-phosphatidyltransferase, EC 2.7.8.8
   CDP-1,2-dianteisoheptadecanoylglycerol (14-methyl-hexadecanoyl, anteiso-C17) + L-serine -> CMP + H+ + Phosphatidylserine (14-methyl-hexadecanoyl, anteiso-C17)  (cytosol)
   Genes: WI7_RS09920